Pyrimidine metabolism in an organism or community that the file does not name
Subsystem of 1475-2859-12-118-s6 (pvilaca/metabolicmodels), a genome-scale metabolic model of an organism or community that the file does not name. It holds 13 reactions and 15 genes.

1. aspartate carbamoyltransferase (ASPCT), EC 2.1.3.2
   L-Aspartate + Carbamoyl phosphate -> N-Carbamoyl-L-aspartate + H+ + Phosphate  (cytosol)
   Genes: CLJU_c35730 and CLJU_c35720

2. dihydroorotase (DHORTS), EC 3.5.2.3
   (S)-Dihydroorotate + H2O <-> N-Carbamoyl-L-aspartate + H+  (cytosol)
   Genes: CLJU_c37290

3. Cytosine deaminase (CSND), EC 3.5.4.1
   Cytosine + H+ + H2O -> Ammonium + Uracil  (cytosol)
   Genes: CLJU_c19230

4. dihydrouracil dehydrogenase (NADP) (DURAD), EC 1.3.1.2
   5,6-dihydrouracil + NADP+ <-> H+ + NADPH + Uracil  (cytosol)
   Genes: CLJU_c35870

5. dCMP deaminase (DCMPDAi)
   dCMP + H+ + H2O -> dUMP + Ammonium  (cytosol)
   Genes: CLJU_c02330

6. uridylate kinase (dUMP) (URIDK2r), EC 2.7.4.13, 2.7.4.4, 2.7.4.9
   ATP + dUMP <-> ADP + dUDP  (cytosol)
   Genes: CLJU_c13040

7. dihydroorotic acid (menaquinone-8) (DHORD5)
   (S)-Dihydroorotate + Menaquinone 8 -> Menaquinol 8 + Orotate  (cytosol)
   Genes: CLJU_c35690 and CLJU_c35700

8. orotate phosphoribosyltransferase (ORPT), EC 2.4.2.10
   Orotidine 5'-phosphate + Diphosphate <-> Orotate + 5-Phospho-alpha-D-ribose 1-diphosphate  (cytosol)
   Genes: CLJU_c35680

9. dUTP diphosphatase (DUTPDP), EC 3.6.1.-, 3.6.1.23, 3.6.1.9
   dUTP + H2O -> dUMP + H+ + Diphosphate  (cytosol)
   Genes: CLJU_c10140

10. orotidine-5'-phosphate decarboxylase (OMPDC), EC 4.1.1.23
   H+ + Orotidine 5'-phosphate -> CO2 + UMP  (cytosol)
   Genes: CLJU_c35710

11. UMP kinase (UMPK), EC 2.7.4.14, 2.7.4.22, 2.7.4.4
   ATP + UMP <-> ADP + UDP  (cytosol)
   Genes: CLJU_c13040

12. pyrimidine-nucleoside phosphorylase (cytosine) (PYNP1), EC 2.4.2.2
   Cytosine + alpha-D-Ribose 1-phosphate -> Cytidine + Phosphate  (cytosol)
   Genes: CLJU_c18160

13. thioredoxin reductase (NADPH) (TRDR), EC 1.6.4.5, 1.8.1.9
   H+ + NADPH + Oxidized thioredoxin -> NADP+ + Reduced thioredoxin  (cytosol)
   Genes: CLJU_c27810 or CLJU_c40490